A KEGG organism pathway
Organism: Helicobacter pylori oki128 (Prokaryotes > Bacteria > Campylobacterota > Helicobacter)
The steps and any description are KEGG's general ones. This genome's genes are matched to them by orthology.

Reactions:
- Acetyl-CoA => Acetoacetyl-CoA. 2 Acetyl-CoA <=> CoA + Acetoacetyl-CoA (R00238, EC 2.3.1.9). Catalysed by acetyl-CoA C-acetyltransferase: HPOKI128_03285.
- Glycolate + Oxygen <=> Glyoxylate + Hydrogen peroxide (R00475, EC 1.1.3.15). Catalysed by glycolate dehydrogenase FAD-linked subunit: HPOKI128_02545.
- Hydrogen peroxide => Oxygen. 2 Hydrogen peroxide <=> Oxygen + 2 H2O (R00009, EC 1.11.1.6). Catalysed by catalase: HPOKI128_02420, HPOKI128_04200.
- Glycine => L-Serine. 5,10-Methylenetetrahydrofolate + Glycine + H2O <=> Tetrahydrofolate + L-Serine (R00945, EC 2.1.2.1). Catalysed by glycine hydroxymethyltransferase: HPOKI128_01010.
- Acetyl-CoA + Oxaloacetate <=> Citrate. Citrate + CoA <=> Acetyl-CoA + H2O + Oxaloacetate (R00351, EC 2.3.3.1). Catalysed by citrate synthase: gltA (HPOKI128_06085).
- Citrate <=> cis-Aconitate. Citrate <=> cis-Aconitate + H2O (R01325, EC 4.2.1.3). Catalysed by aconitate hydratase 2 / 2-methylisocitrate dehydratase: HPOKI128_03720.
- cis-Aconitate <=> Isocitrate. Isocitrate <=> cis-Aconitate + H2O (R01900, EC 4.2.1.3). Catalysed by aconitate hydratase 2 / 2-methylisocitrate dehydratase: HPOKI128_03720.
- Glycolate => Glyoxylate. Glycolate + Acceptor <=> Glyoxylate + Reduced acceptor (R00476, EC 1.1.99.14). Catalysed by glycolate dehydrogenase FAD-linked subunit: HPOKI128_02545.
- L-Glutamate => L-Glutamine. ATP + L-Glutamate + Ammonia <=> ADP + Orthophosphate + L-Glutamine (R00253, EC 6.3.1.2). Catalysed by glutamine synthetase: glnA (HPOKI128_02560).
- Acetate => Acetyl-CoA. ATP + Acetate + CoA <=> AMP + Diphosphate + Acetyl-CoA (R00235, EC 6.2.1.1). Catalysed by acetyl-CoA synthetase: HPOKI128_02110.
- 4-Hydroxy-2-oxoglutarate <=> Pyruvate + Glyoxylate (R00470, EC 4.1.3.42). Catalysed by 2-dehydro-3-deoxyphosphogluconate aldolase / (4S)-4-hydroxy-2-oxoglutarate aldolase: HPOKI128_05180.
- N-Formylderivatives => Formate. Formamide + H2O <=> Formate + Ammonia (R00524, EC 3.5.1.49). Catalysed by formamidase: amiF (HPOKI128_05955).
- N-Formylderivatives => Formate. 10-Formyltetrahydrofolate + H2O <=> Formate + Tetrahydrofolate (R00944, EC 3.5.1.10). Catalysed by formyltetrahydrofolate deformylase: HPOKI128_06845.

Compounds on the reference map, across all species:
Oxygen; CO2; Ammonia; Pyruvate; Acetyl-CoA; L-Glutamate; 2-Oxoglutarate; Hydrogen peroxide; Acetate; Oxaloacetate; Glycine; Succinate; Glyoxylate; Formate; L-Glutamine; L-Serine; Succinyl-CoA; Propanoyl-CoA; Glycerone phosphate; Butanoyl-CoA; (S)-Malate; Citrate; Glycolate; Hydroxypyruvate; 3-Phospho-D-glycerate; Oxalate; D-Glycerate; Glycolaldehyde; Isocitrate; Oxalyl-CoA; Acetoacetyl-CoA; cis-Aconitate; meso-Tartaric acid; 2-Phospho-D-glycerate; (S)-Methylmalonyl-CoA; Formyl-CoA; Crotonoyl-CoA; Pentanoyl-CoA; (R,R)-Tartaric acid; Dihydroxyfumarate; 2-Phosphoglycolate; 4-Hydroxy-2-oxoglutarate; 2-Hydroxy-3-oxopropanoate; D-Ribulose 1,5-bisphosphate; (R)-Methylmalonyl-CoA; Ethylene glycol; Mesaconate; 3-Ethylmalate; 3-Oxalomalate; 3-Propylmalate; Formyl phosphate; 2-Hydroxy-3-oxoadipate; 2-Hydroxy-3-oxosuccinate; trans-2,3-Epoxysuccinate; (R)-3-Hydroxybutanoyl-CoA; L-threo-3-Methylaspartate; L-Malyl-CoA; L-erythro-3-Methylmalyl-CoA; 2-Methylfumaryl-CoA; N-Formylderivatives; (2S)-Ethylmalonyl-CoA; (2S)-Methylsuccinyl-CoA; (2R)-Ethylmalonyl-CoA; D-Ribulose 1-phosphate

This pathway is Glyoxylate and dicarboxylate metabolism - Helicobacter pylori oki128.
KEGG pathway hpyd00630
Class: Metabolism > Carbohydrate metabolism

Related pathways:
- Glycolysis / Gluconeogenesis; Citrate cycle (TCA cycle); Pentose phosphate pathway; Fatty acid degradation; Purine metabolism; Alanine, aspartate and glutamate metabolism; Glycine, serine and threonine metabolism; Pyruvate metabolism; Carbon fixation by Calvin cycle; Vitamin B6 metabolism; Nitrogen metabolism
